Tryptophan metabolism in Streptococcus pneumoniae GA43265
Subsystem of AGORA2 Streptococcus pneumoniae GA43265, a genome-scale metabolic model of Streptococcus pneumoniae GA43265, version 2.01. It holds 8 reactions and 11 genes.

- chorismate + L-glutamine → anthranilate + L-glutamate + proton + Pyruvate in the cytosol. anthranilate synthase (EC 4.1.3.27), encoded by 760818.3.1764_2.peg or 760818.3.1765_1.peg. MetaNetX MNXR32743.
- anthranilate + 5-Phospho-alpha-D-ribose 1-diphosphate → Diphosphate + N-(5-Phospho-D-ribosyl)anthranilate in the cytosol. anthranilate phosphoribosyltransferase (EC 2.4.2.18), encoded by 760818.3.1763_5.peg. MetaNetX MNXR68365.
- N-(5-Phospho-D-ribosyl)anthranilate ⇌ 1-(2-Carboxyphenylamino)-1-deoxy-D-ribulose 5-phosphate in the cytosol. phosphoribosylanthranilate isomerase (EC 5.3.1.24), encoded by 760818.3.1761_6.peg. MetaNetX MNXR4422.
- 1-(2-Carboxyphenylamino)-1-deoxy-D-ribulose 5-phosphate + proton → C-(3-Indolyl)-glycerol 3-phosphate + Carbon dioxide + Water in the cytosol. indole-3-glycerol-phosphate synthase (EC 4.1.1.48), encoded by 760818.3.1762_9.peg. MetaNetX MNXR3091.
- C-(3-Indolyl)-glycerol 3-phosphate + L-serine → Glyceraldehyde 3-phosphate + Water + L-tryptophan in the cytosol. tryptophan synthase (indoleglycerol phosphate) (EC 4.2.1.20), encoded by 760818.3.1759_10.peg or 760818.3.1760_11.peg. MetaNetX MNXR7565.
- C-(3-Indolyl)-glycerol 3-phosphate ⇌ Glyceraldehyde 3-phosphate + Indole in the cytosol. (1S,2R)-1-C-(indol-3-yl)glycerol 3-phosphate (EC 4.2.1.20), encoded by SPAR77_RS11710 and SPAR77_RS11715. MetaNetX MNXR9546.
- Indole + L-serine → Water + L-tryptophan in the cytosol. tryptophan synthase (indole) (EC 4.2.1.122, 4.2.1.20), encoded by SPAR77_RS11710 and SPAR77_RS11715.
- chorismate + Ammonium → anthranilate + Water + proton + Pyruvate in the cytosol. anthranilate synthase 2 (EC 4.1.3.27), encoded by SPAR77_RS11740 and SPAR77_RS11735. MetaNetX MNXR81688.